One subsystem of rBioNetDB (TheMEMOLab/SalmonMicrobialGenomeAtlas_SMGA), a genome-scale metabolic model of an organism or community that the file does not name: 29 reactions.
The model file names no subsystems; reactions are grouped by the subsystem or pathway that their identifiers have in BiGG, VMH, KEGG or MetaCyc, so a group may be only a fragment of its pathway.

1. 5AIZCDC
   H+ + 5-amino-1-(5-phospho-D-ribosyl)imidazole-4-carboxylate -> CO2 + 5-amino-1-(5-phospho-D-ribosyl)imidazole  (cytosol)

2. ALLTAH
   H2O + Allantoate <-> Urea CH4N2O + (-)-Ureidoglycolate  (cytosol)

3. URDGLYAH
   H2O + urdgly <-> Ammonium + (-)-Ureidoglycolate  (cytosol)

4. URDGLYCR
   NADP+ + (-)-Ureidoglycolate <-> NADPH + H+ + Oxalureate  (cytosol)

5. GUAH
   H2O + Guanidinoacetate <-> Urea CH4N2O + Glycine  (cytosol)

6. RE2888
   Hydrogen peroxide + Urate C5H4N4O3 <-> 2 H+ + Urea CH4N2O + Alloxan  (cytosol)

7. DAFPL
   dnadafpyr <-> H2O + dnaadn  (cytosol)

8. DPPT
   4 H+ + DGTP C10H12N5O13P3 + dptddna <-> dortp + M01720  (cytosol)

9. FGLYH
   frmdylgly <-> H+ + H2O + 4imidzln  (cytosol)

10. PNSDOPRT
   Phosphate + Nebularine C10H12N4O4 <-> Alpha-D-Ribose 1-phosphate + Purine C5H5N4  (cytosol)

11. URNRT
   Phosphate + u3rbnsd <-> Alpha-D-Ribose 1-phosphate + Urate C5H4N4O3  (cytosol)

12. Urate oxidase, EC 1.7.3.3
   O2 + H2O + Urate C5H4N4O3 <-> Hydrogen peroxide + 5-Hydroxyisourate  (cytosol)

13. 5HISAH
   H2O + 5-Hydroxyisourate <-> H+ + 5hxudidzcba  (cytosol)

14. ALLTNRS
   H+ + 5hxudidzcba -> CO2 + alltn_R  (cytosol)

15. ALLTNR
   Allantoin <-> alltn_R  (cytosol)

16. ALLTNS
   H+ + 5hxudidzcba -> CO2 + Allantoin  (cytosol)

17. RE3352C
   H2O + 5-Hydroxyisourate <-> CO2 + Allantoin  (cytosol)

18. AMP:pyrophosphate phosphoribosyltransferase Purine metabolism EC:2.4.2.7, EC 2.4.2.8
   AMP C10H12N5O7P + Diphosphate <-> Adenine + 5-Phospho-alpha-D-ribose 1-diphosphate  (extracellular space)

19. r0119
   H2O + GTP C10H12N5O14P3 -> H+ + Diphosphate + GMP C10H12N5O8P  (cytosol)

20. r0276
   NADP+ + Ammonium + IMP C10H11N4O8P <-> NADPH + 2 H+ + GMP C10H12N5O8P  (cytosol)

21. Facilitated diffusion
   Adenosine [cytosol] + Inosine [extracellular space] <-> Inosine [cytosol] + Adenosine [extracellular space]

22. RE2605C
   L-Ascorbate + Urate Radical -> Urate C5H4N4O3 + Monodehydroascorbate  (cytosol)

23. RE2888
   Hydrogen peroxide + Urate C5H4N4O3 <-> 2 H+ + Alloxan + Urea CH4N2O  (extracellular space)

24. RE2888
   Hydrogen peroxide + Urate C5H4N4O3 <-> 2 H+ + Urea CH4N2O + Alloxan  (compartment n)

25. XPPTr
   Diphosphate + Xanthosine 5'-phosphate <-> Xanthine + 5-Phospho-alpha-D-ribose 1-diphosphate  (cytosol)

26. r0502
   H2O + NAD+ + Xanthine -> H+ + NADH + Urate C5H4N4O3  (cytosol)

27. r0504
   O2 + H2O + Xanthine -> Hydrogen peroxide + Urate C5H4N4O3  (cytosol)

28. XNTHNH
   H2O + Xanthine <-> H+ + 5ud4imdzcxl  (cytosol)

29. UICH
   2 H+ + H2O + 5ud4imdzcxl <-> Ammonium + CO2 + 4a5ic  (cytosol)

Subsystem: Purine catabolism